One subsystem of 1841133.4 (emmamglass/bacterialvaginosis_interactions), a genome-scale metabolic model of Gardnerella sp. 26-12: 34 reactions and 6 genes.
The model file names no subsystems; reactions are grouped by the subsystem or pathway that their identifiers have in BiGG, VMH, KEGG or MetaCyc, so a group may be only a fragment of its pathway.
The model names genes by KEGG entries, such as gva:HMPREF0424_1197. These are probably homologs, not this organism's own genes.

- D-3-Hydroxydodecanoyl-[acp] + NADP ⇌ 3-oxododecanoyl-acp + NADPH in the cytosol. 3-Oxo-Dodecanoyl-[Acyl-Carrier Protein] Reductase (EC 1.1.1.100, 2.3.1.85, 2.3.1.86), encoded by gva:HMPREF0424_1197.
- Decanoyl-ACP + Malonyl-acyl-carrierprotein- ⇌ CO2 + 3-oxododecanoyl-acp + ACP in the cytosol. 3-oxo-dodecanoyl-[acyl-carrier protein] synthase (EC 2.3.1.179, 2.3.1.180, 2.3.1.41), encoded by gva:HMPREF0424_1197.
- Myristoyl-ACP + Malonyl-acyl-carrierprotein- ⇌ 3-oxohexadecanoyl-acp + ACP + CO2 in the cytosol. 3-oxoacyl-[acyl-carrier-protein] synthase (EC 2.3.1.179, 2.3.1.180, 2.3.1.41), encoded by gva:HMPREF0424_1197.
- R-3-hydroxypalmitoyl-acyl-carrierprotein- + NADP + 2 H+ ⇌ NADPH + 3-oxohexadecanoyl-acp in the cytosol. (3R)-3-Hydroxypalmitoyl-[acyl-carrier-protein]:NADP+ oxidoreductase (EC 1.1.1.100, 2.3.1.85, 2.3.1.86), encoded by gva:HMPREF0424_1197.
- Acetyl-ACP + Malonyl-acyl-carrierprotein- ⇌ Acetoacetyl-ACP + CO2 + ACP in the cytosol. Acetoacetyl-[Acyl-Carrier Protein] Synthase (EC 2.3.1.179, 2.3.1.180, 2.3.1.41), encoded by gva:HMPREF0424_1197.
- (R)-3-Hydroxybutanoyl-[acyl-carrier protein] + NADP ⇌ NADPH + Acetoacetyl-ACP in the cytosol. (3R)-3-Hydroxybutanoyl-[acyl-carrier protein]:NADP+ oxidoreductase (EC 1.1.1.100, 2.3.1.85, 2.3.1.86), encoded by gva:HMPREF0424_1197.
- hexadecanoyl-acp + H+ + Malonyl-acyl-carrierprotein- ⇌ 3-Oxostearoyl-[acp] + CO2 + ACP in the cytosol. 3-Oxoacyl-[Acyl-Carrier-Protein] Synthase Homolog (EC 2.3.1.-, 2.3.1.179, 2.3.1.41), encoded by gva:HMPREF0424_1197.
- Dodecanoyl-ACP + Malonyl-acyl-carrierprotein- ⇌ CO2 + 3-oxotetradecanoyl-acp + ACP in the cytosol. Beta-Ketoacyl-Acp Synthetase (EC 2.3.1.179, 2.3.1.180, 2.3.1.41), encoded by gva:HMPREF0424_1197.
- HMA + NADP ⇌ 3-oxotetradecanoyl-acp + NADPH in the cytosol. 3-Oxo-Meristoyl-[Acyl-Carrier Protein] Reductase (EC 1.1.1.100, 2.3.1.85, 2.3.1.86), encoded by gva:HMPREF0424_1197.
- Malonyl-CoA + H+ + ACP ⇌ CoA + Malonyl-acyl-carrierprotein- in the cytosol. FabD (EC 2.3.1.39, 2.3.1.85, 2.3.1.86), encoded by gva:HMPREF0424_1197.
- Octanoyl-ACP + Malonyl-acyl-carrierprotein- ⇌ 3-oxodecanoyl-acp + CO2 + ACP in the cytosol. 3-oxo-decanoyl-[acyl-carrier protein] synthase (EC 2.3.1.179, 2.3.1.180, 2.3.1.41), encoded by gva:HMPREF0424_1197.
- (R)-3-Hydroxydecanoyl-[acyl-carrier protein] + NADP ⇌ NADPH + H+ + 3-oxodecanoyl-acp in the cytosol. (3R)-3-Hydroxydecanoyl-[acyl-carrier-protein]:NADP+ oxidoreductase (EC 1.1.1.100, 2.3.1.85, 2.3.1.86), encoded by gva:HMPREF0424_1197.
- Acetyl-CoA + ACP ⇌ CoA + Acetyl-ACP in the cytosol. 3-oxoacyl-[acyl-carrier-protein] synthase III, beta-ketoacyl-ACP synthase III / 3-ketoacyl-acyl carrier protein synthase III (KAS III) (EC 2.3.1.179, 2.3.1.180, 2.3.1.38), encoded by gva:HMPREF0424_1197.
- Butyryl-ACP + Malonyl-acyl-carrierprotein- ⇌ 3-Oxohexanoyl-[acp] + CO2 + ACP in the cytosol. 3-oxo-hexanoyl-[acyl-carrier protein] synthase (EC 2.3.1.179, 2.3.1.180, 2.3.1.41), encoded by gva:HMPREF0424_1197.
- NADP + D-3-Hydroxyhexanoyl-[acp] ⇌ NADPH + 3-Oxohexanoyl-[acp] in the cytosol. 3-Hydroxyhexanoyl-[Acyl-Carrier Protein] Reductase (EC 1.1.1.100, 2.3.1.85, 2.3.1.86), encoded by gva:HMPREF0424_1197.
- H+ + Hexanoyl-ACP + Malonyl-acyl-carrierprotein- ⇌ CO2 + 3-oxooctanoyl-acp + ACP in the cytosol. 3-oxo-octanoyl-[acyl-carrier protein] synthase (EC 2.3.1.179, 2.3.1.180, 2.3.1.41), encoded by gva:HMPREF0424_1197.
- (R)-3-Hydroxyoctanoyl-[acyl-carrier protein] + NADP ⇌ 3-oxooctanoyl-acp + NADPH + H+ in the cytosol. (3R)-3-Hydroxyoctanoyl-[acyl-carrier-protein]:NADP+ oxidoreductase (EC 1.1.1.100, 2.3.1.85, 2.3.1.86), encoded by gva:HMPREF0424_1197.
- CoA + H+ + hexadecanoyl-acp ⇌ Palmitoyl-CoA + ACP in the cytosol. [Acyl-Carrier-Protein] Acetyltransferase, no gene assigned.
- Dodecanoyl-ACP + NAD ⇌ (2E)-Dodecenoyl-[acp] + NADH + 2 H+ in the cytosol. Trans Dodec-2-Enoyl-[Acp] Reductase (EC 1.3.1.9, 2.3.1.86), encoded by gva:HMPREF0424_1197 or sgy:Sgly_3035.
- D-3-Hydroxydodecanoyl-[acp] ⇌ H2O + (2E)-Dodecenoyl-[acp] in the cytosol. Fatty-Acid Synthase (EC 2.3.1.85, 2.3.1.86, 4.2.1.58), encoded by gva:HMPREF0424_1197.
- Decanoyl-ACP + NAD ⇌ (2E)-Decenoyl-[acp] + NADH + 2 H+ in the cytosol. 2enoyl-acp reductase (c10:0) (EC 1.3.1.9, 2.3.1.86), encoded by gva:HMPREF0424_1197 or sgy:Sgly_3035.
- (R)-3-Hydroxydecanoyl-[acyl-carrier protein] ⇌ H2O + H+ + (2E)-Decenoyl-[acp] in the cytosol. Fatty-Acid Synthase (EC 2.3.1.85, 2.3.1.86, 4.2.1.58), encoded by gva:HMPREF0424_1197.
- (R)-3-Hydroxyoctanoyl-[acyl-carrier protein] ⇌ (2E)-Octenoyl-[acp] + H2O in the cytosol. Fatty-Acid Synthase (EC 2.3.1.85, 2.3.1.86, 4.2.1.58), encoded by gva:HMPREF0424_1197.
- Octanoyl-ACP + NAD ⇌ NADH + H+ + (2E)-Octenoyl-[acp] in the cytosol. Trans Oct-2-Enoyl-[Acp] Reductase (EC 1.3.1.9, 2.3.1.86), encoded by gva:HMPREF0424_1197 or sgy:Sgly_3035.
- HMA ⇌ (2E)-Tetradecenoyl-[acp] + H2O in the cytosol. Fatty-Acid Synthase (EC 2.3.1.85, 2.3.1.86, 4.2.1.59), encoded by gva:HMPREF0424_1197.
- NAD + Myristoyl-ACP ⇌ NADH + 2 H+ + (2E)-Tetradecenoyl-[acp] in the cytosol. C-acyltransferase(decarboxylating, oxoacyl- and enoyl-reducing) (EC 1.3.1.9, 2.3.1.86), encoded by gva:HMPREF0424_1197 or sgy:Sgly_3035.
- NAD + hexadecanoyl-acp ⇌ (2E)-Hexadecenoyl-[acp] + NADH + H+ in the cytosol. 2enoyl-acp reductase (c16:0) (EC 1.3.1.9, 2.3.1.86), encoded by gva:HMPREF0424_1197 or sgy:Sgly_3035.
- 2 H+ + R-3-hydroxypalmitoyl-acyl-carrierprotein- ⇌ H2O + (2E)-Hexadecenoyl-[acp] in the cytosol. Fatty-Acid Synthase (EC 2.3.1.85, 2.3.1.86, 4.2.1.61), encoded by gva:HMPREF0424_1197.
- Hexanoyl-ACP + NAD ⇌ (2E)-Hexenoyl-[acp] + NADH + H+ in the cytosol. Trans Hex-2-Enoyl-[Acp]-Reductase (EC 1.3.1.9, 2.3.1.86), encoded by gva:HMPREF0424_1197 or sgy:Sgly_3035.
- D-3-Hydroxyhexanoyl-[acp] ⇌ H2O + (2E)-Hexenoyl-[acp] in the cytosol. Fatty-Acid Synthase (EC 2.3.1.85, 2.3.1.86, 4.2.1.58), encoded by gva:HMPREF0424_1197.
- Butyryl-ACP + NAD ⇌ But-2-enoyl-[acyl-carrier protein] + NADH + 2 H+ in the cytosol. 2enoyl-acp reductase (c4:0) (EC 1.3.1.9, 2.3.1.86), encoded by gva:HMPREF0424_1197 or sgy:Sgly_3035.
- (R)-3-Hydroxybutanoyl-[acyl-carrier protein] ⇌ H2O + But-2-enoyl-[acyl-carrier protein] in the cytosol. Crotonoyl-[Acyl-Carrier-Protein] Hydratase (EC 4.2.1.58), encoded by gva:HMPREF0424_1197.
- Palmitate + ATP + CoA → Palmitoyl-CoA + PPi + AMP + H+ in the cytosol. Acyl-Coenzyme A Ligase (EC 6.2.1.3), encoded by gva:HMPREF0424_0860 or gva:HMPREF0424_0812 or gva:HMPREF0424_0949.
- ATP + Acetyl-CoA + H2CO3 → ADP + Phosphate + H+ + Malonyl-CoA in the cytosol. ACCOACr (EC 6.4.1.2), encoded by gva:HMPREF0424_1199.

Genes: gva:HMPREF0424_1197, sgy:Sgly_3035, gva:HMPREF0424_0860, gva:HMPREF0424_0812, gva:HMPREF0424_0949, gva:HMPREF0424_1199

Subsystem: Fatty acid biosynthesis